bin_010 (David-Lee86/min-com-choc): genome-scale metabolic model of an organism or community that the file does not name
File bin_010.sbml in the GitHub repository David-Lee86/min-com-choc.

The model has 1586 reactions, 1727 metabolites and 1122 genes. Metabolites by compartment: cytosol 1684, extracellular 43.

Subsystems (reactions, genes):
- Reactions with no subsystem: 710, 596
- oleate beta-oxidation: 35, 2
- PWY-8279: 29, 6
- tRNA charging: 21, 45
- cob(II)yrinate a,c-diamide biosynthesis I (early cobalt insertion): 15, 10
- hopanoid biosynthesis (bacteria): 14, 6
- cob(II)yrinate a,c-diamide biosynthesis II (late cobalt incorporation): 13, 14
- glycolysis I (from glucose 6-phosphate): 12, 17
- peptidoglycan recycling I: 12, 15
- peptidoglycan maturation (meso-diaminopimelate containing): 12, 17
- octanoyl-[acyl-carrier protein] biosynthesis (mitochondria, yeast): 12, 6
- tRNA-uridine 2-thiolation and selenation (bacteria): 11, 6
- 8-amino-7-oxononanoate biosynthesis I: 11, 13
- [2Fe-2S] iron-sulfur cluster biosynthesis: 10, 4
- L-histidine biosynthesis: 10, 13
- tRNA processing: 10, 7
- methylerythritol phosphate pathway I: 9, 15
- pyrimidine deoxyribonucleotides de novo biosynthesis III: 9, 11
- L-arginine biosynthesis II (acetyl cycle): 9, 15
- N10-formyl-tetrahydrofolate biosynthesis: 9, 7
- flavin biosynthesis I (bacteria and plants): 9, 5
- L-lysine biosynthesis I: 9, 14
- aromatic biogenic amine degradation (bacteria): 8, 3
- UDP-N-acetylmuramoyl-pentapeptide biosynthesis I (meso-diaminopimelate containing): 8, 11
- partial TCA cycle (obligate autotrophs): 8, 11
- L-valine degradation I: 8, 7
- ubiquinol-8 biosynthesis (prokaryotic): 8, 4
- thiazole component of thiamine diphosphate biosynthesis II: 7, 6
- L-isoleucine biosynthesis I (from threonine): 7, 14
- S-methyl-5-thio-alpha-D-ribose 1-phosphate degradation I: 7, 3
- pyridoxal 5'-phosphate biosynthesis I: 7, 10
- UTP and CTP dephosphorylation I: 7, 2
- NAD salvage pathway I (PNC VI cycle): 7, 4
- pyrroloquinoline quinone biosynthesis: 7, 1
- molybdopterin biosynthesis: 6, 11
- thiazole component of thiamine diphosphate biosynthesis I: 6, 10
- L-tryptophan biosynthesis: 6, 6
- inosine-5'-phosphate biosynthesis I: 6, 7
- UMP biosynthesis I: 6, 12
- NAD de novo biosynthesis I (from aspartate): 6, 7
- NAD de novo biosynthesis IV (anaerobic): 6, 7
- L-leucine biosynthesis: 6, 6
- stearate biosynthesis IV: 6, 4
- tetrapyrrole biosynthesis I (from glutamate): 6, 7
- (Kdo)2-lipid A biosynthesis (P. gingivalis): 6, 2
- lipid IVA biosynthesis: 6, 5
- lipid IVA biosynthesis (generic): 6, 5
- ppGpp biosynthesis: 6, 3
- adenosylcobinamide-GDP biosynthesis from cobyrinate a,c-diamide: 6, 7
- 8-amino-7-oxononanoate biosynthesis IV: 5, 10
- ethanolamine utilization: 5, 7
- cyanuric acid degradation II: 5, 2
- folate polyglutamylation: 5, 2
- UDP-N-acetyl-D-glucosamine biosynthesis I: 5, 9
- pentose phosphate pathway (non-oxidative branch): 5, 13
- CMP-3-deoxy-D-manno-octulosonate biosynthesis: 5, 3
- (Kdo)2-lipid A biosynthesis (P. putida): 5, 2
- L-histidine degradation II: 5, 1
- acrylate degradation: 5, 2
- 2-methylcitrate cycle I: 5, 7
- creatinine degradation II: 5, 3
- chorismate biosynthesis from 3-dehydroquinate: 5, 6
- fatty acid elongation -- saturated: 5, 8
- selenate reduction: 5, 3
- 5-aminoimidazole ribonucleotide biosynthesis I: 5, 12
- ADP-L-glycero-beta-D-manno-heptose biosynthesis: 5, 2
- dTDP-L-rhamnose biosynthesis: 5, 6
- glucose degradation (oxidative): 5, 7
- adenosylcobinamide-GDP salvage from cobinamide I: 5, 2
- adenosylcobalamin salvage from cobalamin: 5, 0
- superpathway of adenosylcobalamin salvage from cobinamide I: 5, 7
- siroheme biosynthesis: 4, 2
- L-valine biosynthesis: 4, 14
- 5'-deoxyadenosine degradation II: 4, 2
- L-proline biosynthesis I: 4, 4
- glutaminyl-tRNAgln biosynthesis via transamidation: 4, 0
- guanosine ribonucleotides de novo biosynthesis: 4, 2
- L-asparagine biosynthesis III (tRNA-dependent): 4, 0
- GDP-mannose biosynthesis: 4, 8
- aerobic respiration I (cytochrome c): 4, 32
- NAD biosynthesis from 2-amino-3-carboxymuconate semialdehyde: 4, 5
- preQ0 biosynthesis: 4, 6
- 8-oxo-(d)GTP detoxification I: 4, 2
- formaldehyde oxidation VII (THF pathway): 4, 2
- biotin-carboxyl carrier protein assembly: 4, 10
- queuosine biosynthesis: 4, 10
- biotin biosynthesis from 8-amino-7-oxononanoate I: 4, 2
- phosphopantothenate biosynthesis I: 4, 7
- L-tyrosine biosynthesis III: 4, 1
- muropeptide degradation: 4, 2
- heme b biosynthesis I (aerobic): 4, 3
- tetrapyrrole biosynthesis II (from glycine): 4, 5
- dipyrromethane cofactor biosynthesis: 4, 0
- CDP-diacylglycerol biosynthesis I: 4, 7
- CDP-diacylglycerol biosynthesis II: 4, 7
- gondoate biosynthesis (anaerobic): 4, 8
- L-threonate degradation: 4, 2
- coenzyme A biosynthesis I (prokaryotic): 4, 7
- reactive oxygen species degradation: 4, 3
- pyrimidine deoxyribonucleotide phosphorylation: 4, 3
- creatinine degradation I: 4, 1
- guanosine nucleotides degradation III: 4, 8
- pyruvate decarboxylation to acetyl CoA: 3, 10
- bis(guanylyl molybdopterin) cofactor sulfurylation: 3, 4
- glycerol degradation I: 3, 2
- tetrahydrofolate biosynthesis II: 3, 2
- quinate degradation I: 3, 5
- pyruvate fermentation to (S)-acetoin: 3, 6
- 5'-deoxyadenosine degradation I: 3, 2
- L-proline degradation I: 3, 4
- glycine cleavage: 3, 9
- benzoyl-CoA biosynthesis: 3, 2
- pentose phosphate pathway (oxidative branch) I: 3, 6
- D-phenylglycine degradation: 3, 1
- indole-3-acetate biosynthesis VI (bacteria): 3, 8
- UTP and CTP de novo biosynthesis: 3, 3
- ammonia assimilation cycle III: 3, 3
- molybdenum cofactor biosynthesis: 3, 2
- pyrimidine deoxyribonucleotides dephosphorylation: 3, 2
- cardiolipin biosynthesis III: 3, 2
- L-aspartate degradation III (anaerobic): 3, 5
- L-aspartate degradation II (aerobic): 3, 5
- cardiolipin biosynthesis I: 3, 2
- L-phenylalanine biosynthesis I: 3, 7
- L-phenylalanine degradation II (anaerobic): 3, 6
- thiamine salvage II: 3, 4
- L-tyrosine biosynthesis I: 3, 7
- urea degradation I: 3, 5
- L-citrulline degradation: 3, 3
- thymine degradation: 3, 2
- uracil degradation I (reductive): 3, 2
- acrylate degradation II: 3, 2
- phosphatidylcholine biosynthesis V: 3, 1
- fatty acid biosynthesis initiation I: 3, 4
- L-homoserine biosynthesis: 3, 5
- L-methionine degradation I (to L-homocysteine): 3, 4
- S-adenosyl-L-methionine cycle II: 3, 4
- adenosine ribonucleotides de novo biosynthesis: 3, 3
- 2-oxoglutarate decarboxylation to succinyl-CoA: 3, 10
- glutathione-peroxide redox reactions: 3, 3
- assimilatory sulfate reduction III: 3, 7
- 5,6-dimethylbenzimidazole biosynthesis I (aerobic): 3, 2
- L-valine degradation II: 3, 7
- L-serine biosynthesis I: 3, 5
- peptidoglycan biosynthesis I (meso-diaminopimelate containing): 3, 2
- ethanol degradation II: 3, 9
- 5-methylbenzimidazolyl adenosylcobamide biosynthesis from adenosylcobinamide-GDP: 3, 6
- 2-methyladeninyl adenosylcobamide biosynthesis from adenosylcobinamide-GDP: 3, 6
- adenosylcobalamin biosynthesis from adenosylcobinamide-GDP I: 3, 6
- 5-methoxybenzimidazolyl adenosylcobamide biosynthesis from adenosylcobinamide-GDP: 3, 6
- allantoin degradation to ureidoglycolate II (ammonia producing): 3, 3
- benzimidazolyl adenosylcobamide biosynthesis from adenosylcobinamide-GDP: 3, 6
- 5-methoxy-6-methylbenzimidazolyl adenosylcobamide biosynthesis from adenosylcobinamide-GDP: 3, 6
- 5-hydroxybenzimidazolyl adenosylcobamide biosynthesis from adenosylcobinamide-GDP: 3, 6
- adeninyl adenosylcobamide biosynthesis from adenosylcobinamide-GDP: 3, 6
- lipoate biosynthesis and incorporation I: 2, 2
- cytidylyl molybdenum cofactor sulfurylation: 2, 4
- phenylethylamine degradation I: 2, 2
- shikimate degradation I: 2, 4
- pyruvate fermentation to (R)-acetoin II: 2, 7
- putrescine biosynthesis III: 2, 2
- spermidine biosynthesis I: 2, 4
- 4-amino-2-methyl-5-diphosphomethylpyrimidine biosynthesis: 2, 5
- hydroxymethylpyrimidine salvage: 2, 3
- pyruvate fermentation to ethanol II: 2, 6
- L-glutamate biosynthesis I: 2, 0
- L-cysteine degradation III: 2, 2
- adenosine deoxyribonucleotides de novo biosynthesis: 2, 6
- guanosine deoxyribonucleotides de novo biosynthesis I: 2, 6
- CMP phosphorylation: 2, 1
- glycerophosphodiester degradation: 2, 2
- xanthine and xanthosine salvage: 2, 1
- trehalose biosynthesis I: 2, 2
- L-glutamate degradation II: 2, 8
- bis(guanylyl molybdenum cofactor) biosynthesis: 2, 0
- tetrahydrofolate salvage from 5,10-methenyltetrahydrofolate: 2, 3
- thiamine diphosphate biosynthesis II (Bacillus): 2, 4
- thiamine diphosphate biosynthesis I (E. coli): 2, 4
- L-threonine degradation II: 2, 1
- glycerol-3-phosphate to fumarate electron transfer: 2, 4
- glycerol-3-phosphate to cytochrome bo oxidase electron transfer: 2, 3
- (Kdo)2-lipid A biosynthesis I: 2, 2
- (Kdo)2-lipid A biosynthesis (generic): 2, 2
- L-threonine biosynthesis: 2, 2
- glutathione biosynthesis: 2, 3
- N6-L-threonylcarbamoyladenosine37-modified tRNA biosynthesis: 2, 4
- thioredoxin pathway: 2, 4
- 3-dehydroquinate biosynthesis I: 2, 4
- phosphatidylethanolamine biosynthesis I: 2, 3
- L-methionine biosynthesis III: 2, 4
- NADH to cytochrome bd oxidase electron transfer I: 2, 32
- succinate to cytochrome bd oxidase electron transfer: 2, 9
- L-alanine degradation I: 2, 2
- tetrahydropteridine recycling: 2, 1
- menaquinol-7 biosynthesis: 2, 1
- di-trans,poly-cis-undecaprenyl phosphate biosynthesis: 2, 3
- N-acetylglucosamine degradation I: 2, 2
- superoxide radicals degradation: 2, 2
- L-cysteine biosynthesis I: 2, 3
- NADH to cytochrome bo oxidase electron transfer I: 2, 28
- assimilatory sulfate reduction I: 2, 4
- myo-inositol biosynthesis: 2, 4
- succinate to cytochrome bo oxidase electron transfer: 2, 5
- proline to cytochrome bo oxidase electron transfer: 2, 6
- sulfate activation for sulfonation: 2, 3
- Kdo transfer to lipid IVA (generic): 2, 1
- 4-aminobenzoate biosynthesis: 2, 4
- 4-aminobenzoate biosynthesis II: 2, 2
- N-end rule pathway II (prokaryotic): 2, 2
- ethylene glycol degradation: 2, 1
- L-homocysteine biosynthesis: 2, 2
- N-end rule pathway I (prokaryotic): 2, 1
- polyphosphate metabolism: 2, 5
- heme degradation III: 2, 1
- L-alanine biosynthesis III: 1, 4
- cyclopropane fatty acid (CFA) biosynthesis: 1, 3
- PRPP biosynthesis: 1, 2
- cytidylyl molybdenum cofactor biosynthesis: 1, 1
- D-gluconate degradation: 1, 4
- L-glutamine degradation I: 1, 0
- octaprenyl diphosphate biosynthesis: 1, 2
- acetate formation from acetyl-CoA (succinate): 1, 2
- sulfide oxidation I (to sulfur globules): 1, 1
- bis(guanylyl tungstenpterin) cofactor biosynthesis: 1, 1
- guanylyl molybdenum cofactor biosynthesis: 1, 1
- L-aspartate biosynthesis: 1, 6
- L-aspartate degradation I: 1, 6
- 4-hydroxyphenylpyruvate biosynthesis: 1, 6
- acrylonitrile degradation II: 1, 1
- glyphosate degradation II: 1, 2
- S-methyl-5'-thioadenosine degradation II: 1, 1
- S-methyl-5'-thioadenosine degradation IV: 1, 1
- (S,S)-butanediol biosynthesis: 1, 1
- (S,S)-butanediol degradation: 1, 1
- ATP biosynthesis: 1, 3
- PWY-8072: 1, 2
- menaquinol-6 biosynthesis: 1, 1
- menaquinol-9 biosynthesis: 1, 1
- UDP-alpha-D-galactose biosynthesis: 1, 4
- O-antigen building blocks biosynthesis (E. coli): 1, 4
- UDP-alpha-D-galactofuranose biosynthesis: 1, 4
- menaquinol-8 biosynthesis: 1, 1
- 3-methylthiopropanoate biosynthesis: 1, 1
- taurine degradation IV: 1, 2
- acetate conversion to acetyl-CoA: 1, 4
- PWY-8328: 1, 4
- L-glutamine degradation II: 1, 5
- PWY-8148: 1, 1
- arginine dependent acid resistance: 1, 3
- methylamine degradation I: 1, 3
- glycine biosynthesis I: 1, 1
- acyl carrier protein activation: 1, 1
- phosphate acquisition: 1, 1
- thiosulfate disproportionation IV (rhodanese): 1, 2